Path2Models BMID000000142473: Peptidoglycan biosynthesis
Organism: Amycolatopsis mediterranei S699
14 reactions and 13 genes.
The model assigns no subsystems; reactions are grouped by the KEGG pathway of their KEGG reaction, so a group may be only a fragment of its pathway. Arrows are two-way because the pipeline did not curate directions.

reaction | equation | compartment | EC | gene rule | PMID
UDP-N-acetylmuramoyl-L-alanyl-D-glutamyl-meso-2,6-diaminoheptanedioate:D-alanyl-D-alanine ligase(ADP-forming) | H(+) + UDP-N-acetylmuramoyl-L-alanyl-D-glutamyl-6-carboxy-L-lysyl-D-alanyl-D-alanine + ADP + phosphate <=> UDP-N-acetylmuramoyl-L-alanyl-D-gamma-glutamyl-meso-2,6-diaminoheptanedioate(4-) + ATP + D-alanyl-D-alanine | intracellular | 6.3.2.10, 6.3.2.15 | AMES_6165 | -
D-alanine:D-alanine ligase (ADP-forming) | H(+) + D-alanyl-D-alanine + ADP + phosphate <=> 2 D-alanine zwitterion + ATP | intracellular | 6.3.2.4 | AMES_1730 or AMES_9219 | -
UDP-N-acetylmuramoyl-L-alanyl-D-glutamyl-L-lysine:alanyl-D-alanine ligase (ADP-forming) | H(+) + ADP + UDP-N-acetyl-alpha-D-muramoyl-L-alanyl-gamma-D-glutamyl-L-lysyl-D-alanyl-D-alanine + phosphate <=> ATP + D-alanyl-D-alanine + UDP-N-acetylmuramoyl-L-alanyl-D-gamma-glutamyl-L-lysine(3-) | intracellular | 6.3.2.10 | AMES_6165 | -
UDP-N-acetylmuramoyl-L-alanyl-D-glutamate:(L)-meso-2,6-diaminoheptanedioate gamma-ligase (ADP-forming) | H(+) + UDP-N-acetylmuramoyl-L-alanyl-D-gamma-glutamyl-meso-2,6-diaminoheptanedioate(4-) + ADP + phosphate <=> ATP + meso-2,6-diaminopimelic acid dizwitterion + UDP-N-acetylmuramoyl-L-alanyl-D-glutamate(4-) | intracellular | 6.3.2.13 | AMES_6166 | -
UDP-N-acetylmuramoyl-L-alanine:D-glutamate ligase(ADP-forming) | H(+) + ADP + phosphate + UDP-N-acetylmuramoyl-L-alanyl-D-glutamate(4-) <=> UDP-N-acetylmuramoyl-L-alaninate(3-) + ATP + D-glutamate | intracellular | 6.3.2.9 | AMES_6163 | -
UDP-N-acetylmuramate:L-alanine ligase (ADP-forming) | H(+) + UDP-N-acetylmuramoyl-L-alaninate(3-) + ADP + phosphate <=> ATP + L-alanine zwitterion + UDP-N-acetyl-alpha-D-muramate | intracellular | 6.3.2.8 | AMES_6160 | -
UDP-N-acetylmuramate:NADP+ oxidoreductase | H(+) + NADH(2-) + UDP-N-acetyl-3-O-(1-carboxylatovinyl)-alpha-D-glucosamine <=> UDP-N-acetyl-alpha-D-muramate + NAD(+) | intracellular | 1.1.1.158 | AMES_0450 | -
UDP-N-acetylmuramate:NADP+ oxidoreductase | H(+) + UDP-N-acetyl-3-O-(1-carboxylatovinyl)-alpha-D-glucosamine + NADPH <=> NADP(+) + UDP-N-acetyl-alpha-D-muramate | intracellular | 1.1.1.158 | AMES_0450 | -
undecaprenyl-diphosphate phosphohydrolase | H2O + Undecaprenyl diphosphate <=> H(+) + ditrans,octacis-undecaprenyl phosphate + phosphate | intracellular | 3.6.1.27 | AMES_1200 or AMES_4580 or AMES_6403 | -
UDPMurAc(oyl-L-Ala-D-gamma-Glu-L-Lys-D-Ala-D-Ala):undecaprenyl-phosphate phospho-N-acetylmuramoyl-pentapeptide-transferase | undecaprenyldiphosphonato-N-acetylmuramoyl-L-alanyl-D-gamma-glutamyl-L-lysyl-D-alanyl-D-alanine + UMP(2-) <=> UDP-N-acetyl-alpha-D-muramoyl-L-alanyl-gamma-D-glutamyl-L-lysyl-D-alanyl-D-alanine + ditrans,octacis-undecaprenyl phosphate | intracellular | 2.7.8.13 | AMES_6164 | -
UDP-N-acetylmuramoyl-L-alanyl-gamma-D-glutamyl-meso-2,6-diaminopimeloyl-D-alanyl-D-alanine:undecaprenyl-phosphate phospho-N-acetylmuramoyl-pentapeptide-transferase | UDP-N-acetylmuramoyl-L-alanyl-D-glutamyl-6-carboxy-L-lysyl-D-alanyl-D-alanine + ditrans,octacis-undecaprenyl phosphate <=> N-acetylmuramoyl-L-alanyl-D-glutamyl-meso-2,6-diaminopimelyl-D-alanyl-D-alanine-diphosphoundecaprenol + UMP(2-) | intracellular | 2.7.8.13 | AMES_6164 | -
UDP-N-acetyl-D-glucosamine:undecaprenyl-diphospho-N-acetylmuramoyl-L-alanyl-gamma-D-glutamyl-meso-2,6-diaminopimeloyl-D-alanyl-D-alanine 4-beta-N-acetylglucosaminlytransferase | H(+) + N-acetylmuramoyl-L-alanyl-D-glutamyl-meso-2,6-diaminopimelyl-D-alanyl-D-alanine-diphosphoundecaprenyl-N-acetylglucosamine + UDP <=> N-acetylmuramoyl-L-alanyl-D-glutamyl-meso-2,6-diaminopimelyl-D-alanyl-D-alanine-diphosphoundecaprenol + UDP-N-acetyl-alpha-D-glucosamine(2-) | intracellular | 2.4.1.227 | AMES_6161 | -
Phosphoenolpyruvate:UDP-N-acetyl-D-glucosamine 1-carboxyvinyl-transferase | UDP-N-acetyl-alpha-D-glucosamine(2-) + phosphoenolpyruvate <=> UDP-N-acetyl-3-O-(1-carboxylatovinyl)-alpha-D-glucosamine + phosphate | intracellular | 2.5.1.7 | AMES_7653 | -
UDP-N-acetyl-D-glucosamine:N-acetyl-alpha-D-muramyl(oyl-L-Ala-gamma-D-Glu-L-Lys-D-Ala-D-Ala)-diphosphoundecaprenol 4-beta-N-acetylglucosaminlytransferase | H(+) + undecaprenyldiphosphonato-N-acetyl-(N-acetylglucosaminyl)muramoyl-L-alanyl-gamma-D-glutamyl-L-lysyl-D-alanyl-D-alanine + UDP <=> undecaprenyldiphosphonato-N-acetylmuramoyl-L-alanyl-D-gamma-glutamyl-L-lysyl-D-alanyl-D-alanine + UDP-N-acetyl-alpha-D-glucosamine(2-) | intracellular | 2.4.1.227 | AMES_6161 | -

Genes: AMES_6165, AMES_6166, AMES_6160, AMES_6163, AMES_1730, AMES_9219, AMES_7653, AMES_0450, AMES_1200, AMES_4580, AMES_6403, AMES_6161, AMES_6164